1574262.0 (lanl/friendlyNets): Nicotinate and nicotinamide metabolism
Organism: Sutterella sp. KLE1602
13 reactions and 9 genes.
The model file names no subsystems; reactions are grouped by the subsystem or pathway that their identifiers have in BiGG, VMH, KEGG or MetaCyc, so a group may be only a fragment of its pathway.

reaction | equation | compartment | EC | gene rule | PMID
rxn01670_c0: Nicotinamide ribonucleotide phosphohydrolase | Nicotinamide ribonucleotide + H2O -> N-Ribosylnicotinamide + Phosphate | cytosol | 3.1.3.5 | WP_062334175.1 or WP_005434130.1 | -
rxn01669_c0: Nicotinamide-D-ribonucleotide amidohydrolase | H2O + Nicotinamide ribonucleotide <-> NH3 + Nicotinate ribonucleotide | cytosol | 3.5.1.42 | WP_005435944.1 | -
rxn02400_c0: Nicotinate D-ribonucleotide phosphohydrolase | Nicotinate ribonucleotide + H2O -> Nicotinate D-ribonucleoside + Phosphate | cytosol | 3.1.3.5 | WP_005433979.1 or WP_005434130.1 or WP_062334175.1 | -
rxn02155_c0: ATP:nicotinamide-nucleotide adenylyltransferase | ATP + Nicotinate ribonucleotide <-> Deamido-NAD + PPi | cytosol | 2.7.7.1, 2.7.7.18 | WP_005433675.1 | -
rxn00138_c0: deamido-NAD+:ammonia ligase (AMP-forming) | ATP + NH3 + Deamido-NAD -> NAD + PPi + AMP + 2 H+ | cytosol | 6.3.1.5, 6.3.5.1 | WP_062334652.1 | -
rxn01265_c0: Nicotinate D-ribonucleotide:diphosphate phosphoribosyltransferase | PPi + Nicotinate ribonucleotide <-> PRPP + Niacin | cytosol | 2.4.2.11 | WP_005433374.1 | -
rxn08981_c0: nicotinic acid mononucleotide pyrophosphorylase | H2O + ATP + PRPP + Niacin -> ADP + Phosphate + PPi + H+ + Nicotinate ribonucleotide | cytosol | 2.4.2.11, 6.3.4.21 | WP_005433374.1 | -
rxn02402_c0: Nicotinate-nucleotide:pyrophosphate phosphoribosyltransferase (carboxylating) | H+ + PRPP + Quinolinate -> CO2 + PPi + Nicotinate ribonucleotide | cytosol | 2.4.2.19 | - | -
rxn00938_c0: Nicotinamide amidohydrolase | Nicotinamide + H2O -> Niacin + NH3 | cytosol | 3.5.1.19, 3.5.1.4 | WP_062332361.1 | -
rxn00105_c0: ATP:nicotinamide-nucleotide adenylyltransferase | ATP + Nicotinamide ribonucleotide -> NAD + PPi | cytosol | 2.7.7.1, 2.7.7.18 | WP_005433675.1 | -
rxn00077_c0: ATP:NAD+ 2'-phosphotransferase | ATP + NAD -> NADP + ADP + H+ | cytosol | 2.7.1.23 | WP_062333755.1 | -
rxn05117_c0: L-aspartate:NADP+ oxidoreductase (deaminating) | NADP + L-Aspartate -> NADPH + 2 H+ + Iminoaspartate | cytosol | 1.4.1.21 | - | -
rxn02988_c0: glycerone phosphate:iminosuccinate alkyltransferase (cyclizing) | Iminoaspartate + Glycerone-phosphate -> 2 H2O + Phosphate + Quinolinate | cytosol | 2.5.1.72 | - | -